AGORA2 Acinetobacter calcoaceticus TG19585: Fluorobenzoate degradation
Organism: Acinetobacter calcoaceticus TG19585
5 reactions and 4 genes.

1. 3-fluorocyclohexadiene-cis,cis-1,2-diol-1-carboxylate:NAD+oxidoreductase (decarboxylating) (3FCHDCOR)
   3-Fluorocyclohexadiene-cis,cis-1,2-diol-1-carboxylate + NAD+ => 3-Fluorocatechol + CO2 + NADH  (cytosol)
   Genes: B789_RS0116340 or WP_017389607.1

2. 3-fluorocatechol:oxygen 1,2-oxidoreductase (3FCHLOR)
   3-Fluorocatechol + O2 <=> 2-Fluoro-cis,cis-muconate + 2 H+  (cytosol)
   Genes: B789_RS0117135 or WP_017389729.1

3. 4-fluorocyclohexadiene-cis,cis-1,2-diol-1-carboxylate:NAD+oxidoreductase (decarboxylating) (4FCHDCOR)
   4-Fluorocyclohexadiene-cis,cis-1,2-diol-1-carboxylate + NAD+ <=> 4-Fluorocatechol + CO2 + NADH  (cytosol)
   Genes: WP_017389607.1 or B789_RS0116340

4. 4-fluorocatechol:oxygen 1,2-oxidoreductase (4FCHLOR)
   4-Fluorocatechol + O2 <=> 3-Fluoro-cis,cis-muconate + 2 H+  (cytosol)
   Genes: WP_017389729.1 or B789_RS0117135

5. 5-Fluorocyclohexadiene-cis,cis-1,2-diol-1-carboxylate:NAD+oxidoreductase (decarboxylating) (5FCHDCOR)
   5-Fluorocyclohexadiene-cis,cis-1,2-diol-1-carboxylate + NAD+ <=> 4-Fluorocatechol + CO2 + NADH  (cytosol)
   Genes: WP_017389607.1 or B789_RS0116340